blankName (saracardoso/Metabolic_Models): Transport reactions (part 17 of 21)
Organism: Homo sapiens
4034 reactions and 586 genes.

- H+ [cytosol] + tryptamine [cytosol] => H+ [extracellular] + tryptamine [extracellular]. Tryptaminium Transport, Cytosol, encoded by SLC29A4. PMID 16099839, 22396231. Closed in the default model.
- H+ [cytosol] + N-methylsalsolinol [cytosol] => H+ [extracellular] + N-methylsalsolinol [extracellular]. Transport by Pmat Transporter into Extracellular Space (EC 3.6.3.44), encoded by SLC29A4. PMID 26376205. Closed in the default model.
- Na+ [extracellular] + selenomethionine [extracellular] => Na+ [cytosol] + selenomethionine [cytosol]. Transport in via Sodium Symport into Extracellular Space, encoded by (CLTRN and SLC6A19) or (ACE2 and SLC6A19) or SLC38A1 or SLC38A2 or SLC22A5 or SLC6A14. PMID 2723818. Closed in the default model.
- selenomethionine [extracellular] <=> selenomethionine [cytosol]. Assumed Passive Diffusion into Extracellular Space, no gene assigned.
- 5(S)-HEPE [cytosol] + ATP [cytosol] + H2O [cytosol] => ADP [cytosol] + H+ [cytosol] + Pi [cytosol] + 5(S)-HEPE [extracellular]. Transport (ATP-Dependent) into Extracellular Space, encoded by ABCC1 or ABCC4. PMID 18353444, 23945567.
- 5,15-DiHETE [cytosol] + ATP [cytosol] + H2O [cytosol] => ADP [cytosol] + H+ [cytosol] + Pi [cytosol] + 5,15-DiHETE [extracellular]. Transport (ATP-Dependent) into Extracellular Space (EC 3.6.3.44), encoded by ABCC1 or ABCC4. PMID 18353444, 23945567.
- 15-deoxy-prostaglandin J2 [cytosol] + ATP [cytosol] + H2O [cytosol] => ADP [cytosol] + H+ [cytosol] + Pi [cytosol] + 15-deoxy-prostaglandin J2 [extracellular]. Transport (ATP-Dependent) into Extracellular Space, encoded by ABCC1 or ABCC4. PMID 12835412, 18353444. Closed in the default model.
- 11-dehydro-thromboxane B2 [cytosol] + ATP [cytosol] + H2O [cytosol] => ADP [cytosol] + H+ [cytosol] + Pi [cytosol] + 11-dehydro-thromboxane B2 [extracellular]. Transport (ATP-Dependent) into Extracellular Space (EC 3.6.3.44), encoded by ABCC1 or ABCC4. PMID 12835412, 18353444.
- quinonoid dihydrobiopterin [extracellular] <=> quinonoid dihydrobiopterin [cytosol]. Transport by Ent1/Ent2 into Extracellular Space, encoded by SLC29A1 or SLC29A2. PMID 20956085.
- ATP [cytosol] + H2O [cytosol] + sphingosine-1-phosphate [cytosol] => ADP [cytosol] + H+ [cytosol] + Pi [cytosol] + sphingosine-1-phosphate [extracellular]. Export Mediated by ATP Binding Cassette (ABC) Transporters (EC 3.6.3.44), encoded by ABCC1 or ABCA1. Closed in the default model.
- 1,3-diaminopropane [cytosol] <=> 1,3-diaminopropane [extracellular]. Facilitated Diffusion Through Uniport Octs Transporters into Extracellular Space, encoded by SLC22A2 or SLC22A3 or SLC22A1. PMID 23458604, 21128598.
- 3,4-dihydroxyphenylacetate [cytosol] <=> 3,4-dihydroxyphenylacetate [extracellular]. (3, 4-Dihydroxyphenyl)Acetate (Dopac) Transport, Cytosol, encoded by SLC22A8 or SLC22A6. PMID 14737013.
- 3,4-dihydroxymandelate [cytosol] <=> 3,4-dihydroxymandelate [extracellular]. 3, 4-Dihydroxymandelate Transport, Cytosol, encoded by SLC22A8 or SLC22A6. PMID 14737013.
- 5-methoxytryptophol [cytosol] <=> 5-methoxytryptophol [extracellular]. 5-Methoxytryptophol Transport, Cytosol, encoded by SLC22A8 or SLC22A6. PMID 14737013.
- isobutyrylglycine [mitochondria] => isobutyrylglycine [cytosol]. Transport of Isobutyrylglycine into Cytosol, no gene assigned. PMID 20836999. Closed in the default model.
- isobutyrylglycine [cytosol] => isobutyrylglycine [extracellular]. Transport of Isobutyrylglycine into Extracellular Space (EC 3.1.2.2), no gene assigned. PMID 20836999. Closed in the default model.
- N-acetyl-L-cysteine [mitochondria] <=> N-acetyl-L-cysteine [cytosol]. Transport of N-Acetyl-L-Cysteine into Cytosol, no gene assigned.
- N-acetyl-L-cysteine [cytosol] <=> N-acetyl-L-cysteine [extracellular]. Transport of N-Acetyl-L-Cysteine into Extracellular Space, no gene assigned.
- 4-coumarate [mitochondria] => 4-coumarate [cytosol]. Transport of Trans-4-Coumarate, Mitochondrial, no gene assigned. Closed in the default model.
- 4-hydroxybenzoate [cytosol] => 4-hydroxybenzoate [extracellular]. Transport of 4-Hydroxybenzoate, Extracellular Space, no gene assigned.
- succinate semialdehyde [mitochondria] => succinate semialdehyde [cytosol]. Transport of Succinic Semialdehyde, Mitochondrial, no gene assigned. Closed in the default model.
- succinate semialdehyde [cytosol] => succinate semialdehyde [extracellular]. Transport of Succinic Semialdehyde, Extracellular Space (EC 3.1.2.2), no gene assigned. Closed in the default model.
- 15(R)-HEPE [endoplasmic reticulum] + ATP [endoplasmic reticulum] + H2O [endoplasmic reticulum] => 15(R)-HEPE [cytosol] + ADP [endoplasmic reticulum] + H+ [endoplasmic reticulum] + Pi [endoplasmic reticulum]. Transport of 15(R)-HEPE, Endoplasmatic Reticulum, Active Transport, no gene assigned. PMID 24653705, 9831619, 5555776, 23104810. Closed in the default model.
- 15(R)-HEPE [cytosol] + ATP [cytosol] + H2O [cytosol] => ADP [cytosol] + H+ [cytosol] + Pi [cytosol] + 15(R)-HEPE [extracellular]. Transport of 15(R)-HEPE, Extracellular Space, Active Transport (EC 3.1.2.2), no gene assigned. PMID 24653705, 9831619, 5555776, 23104810.
- ecgonine-methyl ester [endoplasmic reticulum] => ecgonine-methyl ester [cytosol]. Transport of Succinic Semialdehyde, Mitochondrial, no gene assigned. Closed in the default model.
- ecgonine-methyl ester [cytosol] <=> ecgonine-methyl ester [extracellular]. Transport of Succinic Semialdehyde, Extracellular Space, no gene assigned.
- 12-hydroxy-arachidonate [endoplasmic reticulum] + ATP [endoplasmic reticulum] + H2O [endoplasmic reticulum] => ADP [endoplasmic reticulum] + H+ [endoplasmic reticulum] + Pi [endoplasmic reticulum] + 12-hydroxy-arachidonate [cytosol]. Transport of 12 Hydroxy Arachidonic Acid, Endoplasmatic Reticulum, Active Transport, no gene assigned. PMID 9831619, 5555776, 23104810.
- ATP [cytosol] + H2O [cytosol] + 12-hydroxy-arachidonate [cytosol] => ADP [cytosol] + H+ [cytosol] + Pi [cytosol] + 12-hydroxy-arachidonate [extracellular]. Transport of 12 Hydroxy Arachidonic Acid, Extracellular Space, Active Transport, no gene assigned. PMID 9831619, 5555776, 23104810.
- 18-hydroxy-arachidonate [endoplasmic reticulum] + ATP [endoplasmic reticulum] + H2O [endoplasmic reticulum] => ADP [endoplasmic reticulum] + H+ [endoplasmic reticulum] + Pi [endoplasmic reticulum] + 18-hydroxy-arachidonate [cytosol]. Transport of 18 Hydroxy Arachidonic Acid, Endoplasmatic Reticulum, Active Transport, no gene assigned. PMID 9831619, 5555776, 23104810.
- ATP [cytosol] + H2O [cytosol] + 18-hydroxy-arachidonate [cytosol] => ADP [cytosol] + H+ [cytosol] + Pi [cytosol] + 18-hydroxy-arachidonate [extracellular]. Transport of 18 Hydroxy Arachidonic Acid, Extracellular Space, Active Transport, no gene assigned. PMID 9831619, 5555776, 23104810.
- squalene [endoplasmic reticulum] => squalene [cytosol]. Transport of Squalene, Endoplasmatic Reticulum, within Chylomicron, no gene assigned. PMID 10998465. Closed in the default model.
- squalene [cytosol] => squalene [extracellular]. Transport of Squalene, Extracellular Space, within Chylomicron, no gene assigned. PMID 10998465.
- 5-guanidino-2-oxopentanoate [peroxisome] <=> 5-guanidino-2-oxopentanoate [cytosol]. Transport of 5-Guanidino-2-Oxopentanoic Acid, Peroxisomal, no gene assigned.
- 5-guanidino-2-oxopentanoate [cytosol] <=> 5-guanidino-2-oxopentanoate [extracellular]. Transport of 5-Guanidino-2-Oxopentanoic Acid, Extracellular, no gene assigned.
- ATP [cytosol] + dehydroepiandrosterone [cytosol] + H2O [cytosol] => ADP [cytosol] + H+ [cytosol] + Pi [cytosol] + dehydroepiandrosterone [extracellular]. Transport of 3Beta-Hydroxyandrost-5-En-17-One, no gene assigned. PMID 15448171.
- 16alpha-hydroxydehydroepiandrosterone [endoplasmic reticulum] + ATP [cytosol] + H2O [cytosol] => ADP [cytosol] + H+ [cytosol] + Pi [cytosol] + 16alpha-hydroxydehydroepiandrosterone [cytosol]. Transport of 16Alpha-Hydroxydehydroepiandrosterone, Endoplasmatic Reticulum, no gene assigned. PMID 15290871. Closed in the default model.
- ATP [cytosol] + H2O [cytosol] + 16alpha-hydroxydehydroepiandrosterone [cytosol] => ADP [cytosol] + H+ [cytosol] + Pi [cytosol] + 16alpha-hydroxydehydroepiandrosterone [extracellular]. Transport of 16Alpha-Hydroxydehydroepiandrosterone, Extracellular, encoded by ABCB1. PMID 15290871. Closed in the default model.
- 5alpha-androstane-3,17-dione [endoplasmic reticulum] + ATP [cytosol] + H2O [cytosol] => 5alpha-androstane-3,17-dione [cytosol] + ADP [cytosol] + H+ [cytosol] + Pi [cytosol]. Transport of 5Alpha-Androstane-3, 17-Dione, Endoplasmatic Reticulum, no gene assigned. PMID 15290871. Closed in the default model.
- 5alpha-androstane-3,17-dione [cytosol] + ATP [cytosol] + H2O [cytosol] => ADP [cytosol] + H+ [cytosol] + Pi [cytosol] + 5alpha-androstane-3,17-dione [extracellular]. Transport of 5Alpha-Androstane-3, 17-Dione, Extracellular, encoded by ABCB1. PMID 15290871.
- ATP [cytosol] + estrone [cytosol] + H2O [cytosol] => ADP [cytosol] + H+ [cytosol] + Pi [cytosol] + estrone [extracellular]. Transport of Estrone, Extracellular, no gene assigned. PMID 15290871, 11105986.
- 2-hydroxyestrone [cytosol] + ATP [cytosol] + H2O [cytosol] => ADP [cytosol] + H+ [cytosol] + Pi [cytosol] + 2-hydroxyestrone [extracellular]. Transport of 2-Hydroxyestrone, Extracellular, no gene assigned. PMID 15290871, 11105986.
- cholesterol-ester-palm [endoplasmic reticulum] => cholesterol-ester-palm [cytosol]. Transport of Cholesterol-Ester-Palm, Endoplasmatic Reticulum, within Lipoproteins, no gene assigned. PMID 10998465. Closed in the default model.
- cholesterol-ester-palm [cytosol] => cholesterol-ester-palm [extracellular]. Transport of Cholesterol-Ester-Palm, Extracellular Space, within Lipoproteins, no gene assigned. PMID 10998465. Closed in the default model.
- 24-hydroxycholesterol [endoplasmic reticulum] => 24-hydroxycholesterol [cytosol]. Transport of (24S)-24-Hydroxycholesterol, Endoplasmatic Reticulum, within Lipoproteins, no gene assigned. PMID 10998465. Closed in the default model.
- 24-hydroxycholesterol [cytosol] => 24-hydroxycholesterol [extracellular]. Transport of (24S)-24-Hydroxycholesterol, Extracellular Space, within Lipoproteins, no gene assigned. PMID 10998465.
- 25-hydroxycholesterol [endoplasmic reticulum] => 25-hydroxycholesterol [cytosol]. Transport of 25-Hydroxycholesterol, Endoplasmatic Reticulum, within Lipoproteins, no gene assigned. PMID 10998465.
- 25-hydroxycholesterol [cytosol] => 25-hydroxycholesterol [extracellular]. Transport of 25-Hydroxycholesterol, Extracellular Space, within Lipoproteins, no gene assigned. PMID 10998465.
- desmosterol [endoplasmic reticulum] => desmosterol [cytosol]. Transport of Desmosterol, Endoplasmatic Reticulum, within Lipoproteins, no gene assigned. PMID 10998465. Closed in the default model.
- desmosterol [cytosol] => desmosterol [extracellular]. Transport of Desmosterol, Extracellular Space, within Lipoproteins, no gene assigned. PMID 10998465.
- 3-iodo-L-tyrosine [cytosol] + Na+ [extracellular] <=> Na+ [cytosol] + 3-iodo-L-tyrosine [extracellular]. Transport of 3-Iodo-L-Tyrosine, no gene assigned.
- 3,5-diiodo-L-tyrosine [cytosol] + Na+ [extracellular] <=> Na+ [cytosol] + 3,5-diiodo-L-tyrosine [extracellular]. Transport of 3, 5-Diiodo-L-Tyrosine, no gene assigned.
- 13-cis-retinoate [cytosol] <=> 13-cis-retinoate [extracellular]. Transport of 13-Cis-Retinoate, no gene assigned.
- 9-cis-retinoate [cytosol] <=> 9-cis-retinoate [extracellular]. Transport of 9-Cis-Retinoate, no gene assigned.
- 2,5-dihydroxybenzoate [cytosol] <=> 2,5-dihydroxybenzoate [extracellular]. 2, 5-Dihydroxybenzoate Diffusion, Cytosol, no gene assigned.
- formyl-N-acetyl-5-methoxykynurenamine [cytosol] <=> formyl-N-acetyl-5-methoxykynurenamine [extracellular]. Formyl-N-Acetyl-5-Methoxykynurenamine Diffusion, Cytosol, no gene assigned.
- peroxynitrite [cytosol] <=> peroxynitrite [extracellular]. Peroxynitrite Diffusion, Cytosol, no gene assigned. PMID 19267456.
- homocysteine-thiolactone [cytosol] <=> homocysteine-thiolactone [extracellular]. Transport of HomocysteineThiolactone, no gene assigned. PMID 22406444.
- ATP [cytosol] + gamma-glutamyl-cysteine [cytosol] + H2O [cytosol] => ADP [cytosol] + H+ [cytosol] + Pi [cytosol] + gamma-glutamyl-cysteine [extracellular]. Transport (ATP-Dependent) into Extracellular Space, no gene assigned. PMID 12897433.
- melatonin [cytosol] => melatonin [extracellular]. Melatonin Diffusion, Cytosol, no gene assigned. PMID 15649735.
- 6-hydroxymelatonin [cytosol] => 6-hydroxymelatonin [extracellular]. 6-Hydroxymelatonin Diffusion, Cytosol, no gene assigned.
- picolinic acid [cytosol] <=> picolinic acid [extracellular]. Assumed Passive Diffusion into Extracellular Space, no gene assigned.
- uroporphyrin I [cytosol] <=> uroporphyrin I [extracellular]. Assumed Passive Diffusion into Extracellular Space, no gene assigned.
- porphobilinogen [cytosol] <=> porphobilinogen [extracellular]. Assumed Passive Diffusion into Extracellular Space, no gene assigned.
- propane-1,2-diol [cytosol] <=> propane-1,2-diol [extracellular]. Assumed Passive Diffusion into Extracellular Space, no gene assigned.
- S-adenosylmethioninamine [cytosol] => S-adenosylmethioninamine [extracellular]. Assumed Passive Diffusion into Extracellular Space, no gene assigned. PMID 12031851. Closed in the default model.
- L-xylulose [cytosol] <=> L-xylulose [extracellular]. Assumed Passive Diffusion into Extracellular Space, no gene assigned.
- D-xylulose [cytosol] <=> D-xylulose [extracellular]. Assumed Passive Diffusion into Extracellular Space, no gene assigned.
- D-gluconic acid [cytosol] <=> D-gluconic acid [extracellular]. Assumed Passive Diffusion into Extracellular Space, no gene assigned.
- malonic-dialdehyde [cytosol] <=> malonic-dialdehyde [extracellular]. Assumed Passive Diffusion into Extracellular Space, no gene assigned. PMID 7132582.
- imidazole-4-acetate [extracellular] <=> imidazole-4-acetate [cytosol]. Assumed Passive Diffusion into Extracellular Space, no gene assigned.
- sphinganine [extracellular] <=> sphinganine [cytosol]. Passive Diffusion into Extracellular Space, no gene assigned. PMID 16009329, 25133174.
- sphinganine [cytosol] <=> sphinganine [endoplasmic reticulum]. MAR08737, no gene assigned.
- 2-arachidonoylglycerol [cytosol] <=> 2-arachidonoylglycerol [extracellular]. Assumed Passive Diffusion into Extracellular Space, no gene assigned. PMID 16808043, 25817877.
- 12,13-hydroxyoctadec-9(z)-enoate [cytosol] + ATP [cytosol] + H2O [cytosol] => ADP [cytosol] + H+ [cytosol] + Pi [cytosol] + 12,13-hydroxyoctadec-9(z)-enoate [extracellular]. Transport (ATP-Dependent) into Extracellular Space, no gene assigned. PMID 9831619, 5555776, 23104810.
- 9,10-hydroxyoctadec-12(Z)-enoate [cytosol] + ATP [cytosol] + H2O [cytosol] => ADP [cytosol] + H+ [cytosol] + Pi [cytosol] + 9,10-hydroxyoctadec-12(Z)-enoate [extracellular]. Transport (ATP-Dependent) into Extracellular Space, no gene assigned. PMID 9831619, 5555776, 23104810.
- fructose-1,6-bisphosphate [cytosol] <=> fructose-1,6-bisphosphate [extracellular]. Transport to Extracellular Space, no gene assigned.
- cocaine [extracellular] <=> cocaine [cytosol]. Transport of Cocaine, no gene assigned.
- cocaine [cytosol] => cocaine [endoplasmic reticulum]. Transport of Cocaine, Endoplasmic Reticulum, no gene assigned. Closed in the default model.
- 5-amino-2-oxopentanoic acid [peroxisome] <=> 5-amino-2-oxopentanoic acid [cytosol]. Transport of 5-Amino-2-Oxopentanoic Acid, Peroxisome, no gene assigned.
- 5-amino-2-oxopentanoic acid [cytosol] <=> 5-amino-2-oxopentanoic acid [extracellular]. Transport of 5-Amino-2-Oxopentanoic Acid, Extracellular, no gene assigned.
- lanosterol [endoplasmic reticulum] => lanosterol [cytosol]. Transport of Lanosterol, Endoplasmic Reticulum, no gene assigned. Closed in the default model.
- lanosterol [cytosol] => lanosterol [extracellular]. Transport of Lanosterol, no gene assigned. PMID 10998465.
- Dopamine 4-O-Sulphate [cytosol] => Dopamine 4-O-Sulphate [extracellular]. Dopamine 4-0-Sulfate Transport (Diffusion), no gene assigned. PMID 23826355.
- ATP [cytosol] + H2O [cytosol] + Dopamine-4-O-Glucuronide [cytosol] => ADP [cytosol] + H+ [cytosol] + Pi [cytosol] + Dopamine-4-O-Glucuronide [extracellular]. Dopamine 4-O-Glucuronide Transport (EC 3.6.3.44), encoded by ABCC1. Closed in the default model.
- ATP [cytosol] + H2O [cytosol] + Dopamine-3-O-Glucuronide [cytosol] => ADP [cytosol] + H+ [cytosol] + Pi [cytosol] + Dopamine-3-O-Glucuronide [extracellular]. Dopamine 3-O-Glucuronide Transport (EC 3.6.3.44), encoded by ABCC1. PMID 8640791. Closed in the default model.
- 5-S-glutathionyl-L-dopa [cytosol] + ATP [cytosol] + H2O [cytosol] => ADP [cytosol] + H+ [cytosol] + Pi [cytosol] + 5-S-glutathionyl-L-dopa [extracellular]. Transport of 5-S-Glutathionyl-L-Dopa (EC 3.6.3.44), encoded by RALBP1 or ABCC1. PMID 9164836. Closed in the default model.
- 5-S-cysteinyldopa [cytosol] => 5-S-cysteinyldopa [extracellular]. Transport of 5-S-Cysteinyldopa, no gene assigned. Closed in the default model.
- ATP [cytosol] + H2O [cytosol] + 4-S-Glutathionyl-5,6-Dihydroxyindoline [cytosol] => ADP [cytosol] + H+ [cytosol] + Pi [cytosol] + 4-S-Glutathionyl-5,6-Dihydroxyindoline [extracellular]. Transport of 4-S-Glutathionyl-5, 6-Dihydroxyindoline, no gene assigned. Closed in the default model.
- 5-S-Cysteinyldopamine [cytosol] => 5-S-Cysteinyldopamine [extracellular]. Transport of 5-S-Cysteinyldopamine, no gene assigned. Closed in the default model.
- 5-S-glutathionyl-dopamine [cytosol] + ATP [cytosol] + H2O [cytosol] => ADP [cytosol] + H+ [cytosol] + Pi [cytosol] + 5-S-glutathionyl-dopamine [extracellular]. Transport of 5-S-Glutathionyl-Dopamine (EC 3.6.3.44), encoded by RALBP1 or ABCC1. Closed in the default model.
- 6,7-dihydroxy-1,2,3,4-tetrahydroisoquinoline [cytosol] => 6,7-dihydroxy-1,2,3,4-tetrahydroisoquinoline [extracellular]. Transport of 6, 7-Dihydroxy-1, 2, 3, 4-Tetrahydroisoquinoline, no gene assigned. PMID 8420138. Closed in the default model.
- 1,2-dehydrosalsolinol [cytosol] => 1,2-dehydrosalsolinol [extracellular]. Transport of 6, 7-Dihydroxy-1, 2, 3, 4-Tetrahydroisoquinoline, no gene assigned. PMID 8420138. Closed in the default model.
- GA1 [extracellular] => GA1 [lysosome]. Ganglioside Ga1 (Asialo Gm1) Endocytosis, no gene assigned.
- Galactosyl Glucosyl Ceramide [extracellular] => Galactosyl Glucosyl Ceramide [Golgi apparatus]. Lactosylceramide Endocytosis, no gene assigned. Closed in the default model.
- Galactosyl Glucosyl Ceramide [extracellular] => Galactosyl Glucosyl Ceramide [lysosome]. Lactosylceramide Endocytosis, no gene assigned. Closed in the default model.
- GD3 [extracellular] => GD3 [Golgi apparatus]. Ganglioside Gd3 Endocytosis, no gene assigned.
- GD3 [extracellular] => GD3 [lysosome]. Ganglioside Gd3 Endocytosis, no gene assigned. Closed in the default model.
- GD3 [lysosome] => GD3 [cytosol]. Transport of Gd3, Lysosomal, no gene assigned.
- Ganglioside Gm1 [extracellular] => Ganglioside Gm1 [lysosome]. Ganglioside Gm1 Endocytosis, no gene assigned. Closed in the default model.
- GM2 [extracellular] => GM2 [Golgi apparatus]. Ganglioside Gm2 Endocytosis, no gene assigned.
- GM2 [extracellular] => GM2 [lysosome]. Ganglioside Gm2 Endocytosis, no gene assigned.
- 19-hydroxytestosterone [cytosol] <=> 19-hydroxytestosterone [endoplasmic reticulum]. Omega Hydroxy Testosterone Transport, no gene assigned.
- UDP-galactose [cytosol] => UDP-galactose [nucleus]. UDPgalactose Transport (Nuclear), no gene assigned. Closed in the default model.
- UDP-galactose [cytosol] => UDP-galactose [endoplasmic reticulum]. UDPgalactose Transport, Endoplasmatic Reticulum, no gene assigned. Closed in the default model.
- (9Z,12Z,15Z,18Z)-tetracosatetraenoyl-CoA [cytosol] => (9Z,12Z,15Z,18Z)-tetracosatetraenoyl-CoA [mitochondria]. Fatty Acid Intracellular Transport, Mitochondrial, no gene assigned. Closed in the default model.
- (6Z,9Z,12Z,15Z,18Z)-tetracosapentaenoyl-CoA [cytosol] => (6Z,9Z,12Z,15Z,18Z)-tetracosapentaenoyl-CoA [mitochondria]. Fatty Acid Intracellular Transport, Mitochondrial, no gene assigned. Closed in the default model.
- (9Z,12Z,15Z,18Z,21Z)-tetracosapentaenoyl-CoA [cytosol] => (9Z,12Z,15Z,18Z,21Z)-tetracosapentaenoyl-CoA [mitochondria]. Fatty Acid Intracellular Transport, Mitochondrial, no gene assigned. Closed in the default model.
- 3,4-Dihydroxyphenylethanol [extracellular] <=> 3,4-Dihydroxyphenylethanol [cytosol]. Transport of 3, 4-Dihydroxyphenylethanol via Passive Diffusion, no gene assigned.
- D-galactosyl-N-acylsphingosine [cytosol] => D-galactosyl-N-acylsphingosine [endoplasmic reticulum]. Galactocerebroside Intracellular Transport, no gene assigned. Closed in the default model.
- D-galactosyl-N-acylsphingosine [cytosol] => D-galactosyl-N-acylsphingosine [nucleus]. Galactocerebroside Intracellular Transport, no gene assigned. Closed in the default model.
- ceramide pool [cytosol] => ceramide pool [nucleus]. Ceramide Transport Protei, no gene assigned. Closed in the default model.
- GD1a [Golgi apparatus] => GD1a [cytosol]. Transport of Gd1A, no gene assigned. Closed in the default model.
- ADP [Golgi apparatus] + ATP [cytosol] => ADP [cytosol] + ATP [Golgi apparatus]. ADP/ATP Transporter, Golgi, no gene assigned. Closed in the default model.
- GD1b [cytosol] <=> GD1b [lysosome]. Transport of Gd1B, no gene assigned.
- PAP [lysosome] => PAP [cytosol]. Adenosine 3', 5'-Bisphosphate Lysosome Transport, no gene assigned.
- ATP [cytosol] + H2O [cytosol] + Cholic acid-24glucuronide, CA-24G [cytosol] => ADP [cytosol] + H+ [cytosol] + Pi [cytosol] + Cholic acid-24glucuronide, CA-24G [extracellular]. Glucuronidated bile acid excretion (CA-24G), encoded by ABCC2 or ABCC3 or ABCG2. PMID 10529008, 25210150. Closed in the default model.
- Cholic acid-24glucuronide, CA-24G [cytosol] => Cholic acid-24glucuronide, CA-24G [endoplasmic reticulum]. Glucuronidated Compound Transport (CA-24G), no gene assigned. Closed in the default model.
- ATP [cytosol] + H2O [cytosol] + Chenodeoxycholic acid-24glucuronide, CDCA-24G [cytosol] => ADP [cytosol] + H+ [cytosol] + Pi [cytosol] + Chenodeoxycholic acid-24glucuronide, CDCA-24G [extracellular]. Glucuronidated bile acid excretion (CDCA-24G), encoded by ABCC2 or ABCB11 or ABCC3 or ABCG2. PMID 10529008, 25210150. Closed in the default model.
- Chenodeoxycholic acid-24glucuronide, CDCA-24G [cytosol] => Chenodeoxycholic acid-24glucuronide, CDCA-24G [endoplasmic reticulum]. Glucuronidated Compound Transport (CDCA-24G), no gene assigned. Closed in the default model.
- ATP [cytosol] + H2O [cytosol] + Chenodeoxycholic acid-3glucuronide, CDCA-3G [cytosol] => ADP [cytosol] + H+ [cytosol] + Pi [cytosol] + Chenodeoxycholic acid-3glucuronide, CDCA-3G [extracellular]. Glucuronidated bile acid excretion (CDCA-3G), encoded by ABCC2 or ABCB11 or ABCC3 or ABCG2. PMID 10529008, 25210150. Closed in the default model.
- Chenodeoxycholic acid-3glucuronide, CDCA-3G [cytosol] => Chenodeoxycholic acid-3glucuronide, CDCA-3G [endoplasmic reticulum]. Glucuronidated Compound Transport (CDCA-3G), no gene assigned. Closed in the default model.
- ATP [cytosol] + H2O [cytosol] + Deoxycholic acid-24glucuronide, CDA-24G [cytosol] => ADP [cytosol] + H+ [cytosol] + Pi [cytosol] + Deoxycholic acid-24glucuronide, CDA-24G [extracellular]. Glucuronidated bile acid excretion (DCA-24g), encoded by ABCC2 or ABCB11 or ABCC3 or ABCG2. PMID 10529008, 25210150. Closed in the default model.
- Deoxycholic acid-24glucuronide, CDA-24G [cytosol] => Deoxycholic acid-24glucuronide, CDA-24G [endoplasmic reticulum]. Glucuronidated Compound Transport (DCA-24g), no gene assigned. Closed in the default model.
- ATP [cytosol] + H2O [cytosol] + Deoxycholic acid-3glucuronide, CDA-3G [cytosol] => ADP [cytosol] + H+ [cytosol] + Pi [cytosol] + Deoxycholic acid-3glucuronide, CDA-3G [extracellular]. Glucuronidated bile acid excretion (DCA-3G), encoded by ABCC2 or ABCB11 or ABCC3 or ABCG2. PMID 10529008, 25210150. Closed in the default model.
- Deoxycholic acid-3glucuronide, CDA-3G [cytosol] => Deoxycholic acid-3glucuronide, CDA-3G [endoplasmic reticulum]. Glucuronidated Compound Transport (DCA-3G), no gene assigned. Closed in the default model.
- ATP [cytosol] + H2O [cytosol] + Hyocholic acid-24glucuronide, HCA-24G [cytosol] => ADP [cytosol] + H+ [cytosol] + Pi [cytosol] + Hyocholic acid-24glucuronide, HCA-24G [extracellular]. Glucuronidated bile acid excretion (HCA-24G), encoded by ABCC2 or ABCB11 or ABCC3 or ABCG2. PMID 10529008, 25210150. Closed in the default model.
- Hyocholic acid-24glucuronide, HCA-24G [cytosol] => Hyocholic acid-24glucuronide, HCA-24G [endoplasmic reticulum]. Glucuronidated Compound Transport (HCA-24G), no gene assigned. Closed in the default model.
- ATP [cytosol] + H2O [cytosol] + Hyocholic acid-6glucuronide, HCA-6G [cytosol] => ADP [cytosol] + H+ [cytosol] + Pi [cytosol] + Hyocholic acid-6glucuronide, HCA-6G [extracellular]. Glucuronidated bile acid excretion (HCA-6G), encoded by ABCC2 or ABCB11 or ABCC3 or ABCG2. PMID 10529008, 25210150. Closed in the default model.
- Hyocholic acid-6glucuronide, HCA-6G [cytosol] => Hyocholic acid-6glucuronide, HCA-6G [endoplasmic reticulum]. Glucuronidated Compound Transport (HCA-6G), no gene assigned. Closed in the default model.
- ATP [cytosol] + H2O [cytosol] + Hyodeoxycholic acid-24glucuronide, HDCA-24G [cytosol] => ADP [cytosol] + H+ [cytosol] + Pi [cytosol] + Hyodeoxycholic acid-24glucuronide, HDCA-24G [extracellular]. Glucuronidated bile acid excretion (HDCA-24G), encoded by ABCC2 or ABCB11 or ABCC3 or ABCG2. PMID 10529008, 25210150. Closed in the default model.
- Hyodeoxycholic acid-24glucuronide, HDCA-24G [cytosol] => Hyodeoxycholic acid-24glucuronide, HDCA-24G [endoplasmic reticulum]. Glucuronidated Compound Transport (HDCA-24G), no gene assigned. Closed in the default model.
- ATP [cytosol] + H2O [cytosol] + Hyodeoxycholic acid-6glucuronide, HDCA-6G [cytosol] => ADP [cytosol] + H+ [cytosol] + Pi [cytosol] + Hyodeoxycholic acid-6glucuronide, HDCA-6G [extracellular]. Glucuronidated bile acid excretion (HDCA-6G), encoded by ABCC2 or ABCB11 or ABCC3 or ABCG2. PMID 10529008, 25210150. Closed in the default model.
- Hyodeoxycholic acid-6glucuronide, HDCA-6G [cytosol] => Hyodeoxycholic acid-6glucuronide, HDCA-6G [endoplasmic reticulum]. Glucuronidated Compound Transport (HDCA-6G), no gene assigned. Closed in the default model.
- ATP [cytosol] + H2O [cytosol] + Lithocholic acid-24glucuronide, CDCA-24G [cytosol] => ADP [cytosol] + H+ [cytosol] + Pi [cytosol] + Lithocholic acid-24glucuronide, CDCA-24G [extracellular]. Glucuronidated bile acid excretion (LCA-24G), encoded by ABCC2 or ABCB11 or ABCC3 or ABCG2. PMID 10529008, 25210150. Closed in the default model.
- Lithocholic acid-24glucuronide, CDCA-24G [cytosol] => Lithocholic acid-24glucuronide, CDCA-24G [endoplasmic reticulum]. Glucuronidated Compound Transport (LCA-24G), no gene assigned. Closed in the default model.
- ATP [cytosol] + H2O [cytosol] + Lithocholic acid-3glucuronide, CDCA-3G [cytosol] => ADP [cytosol] + H+ [cytosol] + Pi [cytosol] + Lithocholic acid-3glucuronide, CDCA-3G [extracellular]. Glucuronidated bile acid excretion (LCA-3G), encoded by ABCC2 or ABCB11 or ABCC3 or ABCG2. PMID 10529008, 25210150. Closed in the default model.
- Lithocholic acid-3glucuronide, CDCA-3G [cytosol] => Lithocholic acid-3glucuronide, CDCA-3G [endoplasmic reticulum]. Glucuronidated Compound Transport (LCA-3G), no gene assigned. Closed in the default model.
- hyodeoxycholate [cytosol] => hyodeoxycholate [endoplasmic reticulum]. Bile salt transport (hyodeoxycholic acid), no gene assigned. PMID 15975683. Closed in the default model.
- 1-alpha,25-dihydroxyvitamin D2 [mitochondria] => 1-alpha,25-dihydroxyvitamin D2 [cytosol]. 1A25HVITD2tm, no gene assigned. Closed in the default model.
- 1-alpha,25-dihydroxyvitamin D2 [cytosol] => 1-alpha,25-dihydroxyvitamin D2 [extracellular]. 1A25HVITD2t, no gene assigned. Closed in the default model.
- H+ [inner mitochondria] => H+ [mitochondria]. Htmi, encoded by SLC25A14 or UCP1 or SLC25A27 or UCP3 or UCP2. Closed in the default model.
- biomass [cytosol] => biomass [extracellular]. MAR10023, no gene assigned.
- acyl-CoA pool [cytosol] <=> acyl-CoA pool [peroxisome]. acyl-CoA pool transport (Cytosol to Peroxisome), no gene assigned.
- TAG-chylomicron pool [cytosol] => TAG-chylomicron pool [extracellular]. TAG-chylomicron pool transport (Cytosol to Extracellular), no gene assigned.
- TAG-chylomicron pool [cytosol] <=> TAG-chylomicron pool [lysosome]. TAG-chylomicron pool transport (Cytosol to Lysosome), no gene assigned.
- 1,2-diacylglycerol-LD-PC pool [cytosol] <=> 1,2-diacylglycerol-LD-PC pool [Golgi apparatus]. 1,2-diacylglycerol-LD-PC pool transport(Cytosol to Golgi apparatus), no gene assigned.
- 1,2-diacylglycerol-LD-PC pool [cytosol] <=> 1,2-diacylglycerol-LD-PC pool [nucleus]. 1,2-diacylglycerol-LD-PC pool transport(Cytosol to Nucleus), no gene assigned.
- 1,2-diacylglycerol-LD-PC pool [cytosol] => 1,2-diacylglycerol-LD-PC pool [extracellular]. 1,2-diacylglycerol-LD-PC pool transport(Cytosol to Extracellular), no gene assigned.
- 1,2-diacylglycerol-LD-PI pool [cytosol] => 1,2-diacylglycerol-LD-PI pool [nucleus]. 1,2-diacylglycerol-LD-PI pool transport(Cytosol to Extracellular), no gene assigned. Closed in the default model.
- CDP-diacylglycerol-CL pool [cytosol] <=> CDP-diacylglycerol-CL pool [mitochondria]. CDP-diacylglycerol-CL pool transport(Cytosol to Mitochondria), no gene assigned.
- fatty acid-chylomicron pool [cytosol] => fatty acid-chylomicron pool [extracellular]. fatty acid-chylomicron pool transport(Cytosol to Extracellular), no gene assigned. Closed in the default model.
- fatty acid-VLDL pool [cytosol] => fatty acid-VLDL pool [extracellular]. fatty acid-VLDL pool transport(Cytosol to Extracellular), no gene assigned. Closed in the default model.
- phosphatidate-LD-PI pool [cytosol] => phosphatidate-LD-PI pool [mitochondria]. phosphatidate-LD-PI pool transport(Cytosol to Mitochondria), no gene assigned. Closed in the default model.
- phosphatidate-LD-PI pool [cytosol] => phosphatidate-LD-PI pool [endoplasmic reticulum]. phosphatidate-LD-PI pool transport(Cytosol to Endoplasmic reticulum), no gene assigned. Closed in the default model.
- [protein] [cytosol] <=> [protein] [endoplasmic reticulum]. protein transport (Cytosol to Endoplasmic reticulum), no gene assigned.
- N-formyl-L-glutamate [cytosol] => N-formyl-L-glutamate [extracellular]. N-formyl-L-glutamate transport (Cytosol to Extracellular), no gene assigned. Closed in the default model.
- ATP [cytosol] + H2O [cytosol] + taurodehydrocholic acid [cytosol] => ADP [cytosol] + H+ [cytosol] + Pi [cytosol] + taurodehydrocholic acid [extracellular]. MAR10100, encoded by ABCB11 or ABCC3. PMID 17404808, 19498215. Closed in the default model.
- ATP [cytosol] + H2O [cytosol] + taurohyocholic acid [cytosol] => ADP [cytosol] + H+ [cytosol] + Pi [cytosol] + taurohyocholic acid [extracellular]. MAR10101, encoded by ABCB11 or ABCC3. PMID 17404808, 19498215. Closed in the default model.
- ATP [cytosol] + H2O [cytosol] + glycohyocholic acid [cytosol] => ADP [cytosol] + H+ [cytosol] + Pi [cytosol] + glycohyocholic acid [extracellular]. MAR10102, encoded by ABCB11 or ABCC3. PMID 17404808, 19498215. Closed in the default model.
- ATP [cytosol] + H2O [cytosol] + glycodehydrocholic acid [cytosol] => ADP [cytosol] + H+ [cytosol] + Pi [cytosol] + glycodehydrocholic acid [extracellular]. MAR10109, encoded by ABCB11 or ABCC3. PMID 17404808, 19498215. Closed in the default model.
- ATP [cytosol] + H2O [cytosol] + tauro-omega-muricholic acid [cytosol] => ADP [cytosol] + H+ [cytosol] + Pi [cytosol] + tauro-omega-muricholic acid [extracellular]. MAR10117, encoded by ABCB11 or ABCC3. PMID 17404808, 19498215. Closed in the default model.
- ATP [cytosol] + H2O [cytosol] + glycohyodeoxycholic acid [cytosol] => ADP [cytosol] + H+ [cytosol] + Pi [cytosol] + glycohyodeoxycholic acid [extracellular]. MAR10126, encoded by ABCB11 or ABCC3. PMID 17404808, 19498215. Closed in the default model.
- activation-ppara [nucleus] => activation-ppara [cytosol]. MAR00025, encoded by ME1 or TRIB3 or SULT2A1 or HMGCS1 or G0S2 or SLC27A1 or GLIPR1 or RGL1 or TNFRSF21 or TIAM2 or PLIN2 or NPAS2 or TXNRD1. PMID 12505311, 14999402, 19710929, 17604218, 16476485, 18288277, 16503871, 10529898, 11330046. Closed in the default model.
- activation-ppara [cytosol] => activation-ppara [nucleus]. MAR00030, encoded by PDK4 or ABCB4 or FAS or SREBF1 or SCD or PLTP or SULT2A1 or CBX1 or CPT1A or APOA5 or EHHADH or ACADM or APOA1 or SLC27A1 or HMGCS2 or FADS2 or CD36 or MTTP or PLIN2 or FADS1 or ACSL1 or UGT2B4 or CPT2 or APOA2 or ACOX1 or FABP1 or ABCA1 or PLIN1 or PEX11A or SLC27A4 or GPD1 or ANGPTL4 or FASN or LPL or CIDEA or PNPLA2 or DGAT1 or PDIA2 or CYP4A11 or ACACA. PMID 12505311, 14999402, 19710929, 17604218, 16476485, 18288277, 16503871, 10529898, 11330046. Closed in the default model.
- 7alpha,12alpha-dihydroxycholest-4-en-3-one [endoplasmic reticulum] + ATP [endoplasmic reticulum] + H2O [endoplasmic reticulum] => 7alpha,12alpha-dihydroxycholest-4-en-3-one [cytosol] + ADP [endoplasmic reticulum] + H+ [endoplasmic reticulum] + Pi [endoplasmic reticulum]. MAR01592, no gene assigned. PMID 12543708. Closed in the default model.
- 7alpha,12alpha-dihydroxycholest-4-en-3-one [cytosol] => 7alpha,12alpha-dihydroxycholest-4-en-3-one [endoplasmic reticulum]. MAR01593, no gene assigned. PMID 12543708. Closed in the default model.
- 7alpha,12alpha-dihydroxycholest-4-en-3-one [cytosol] + ATP [cytosol] + H2O [cytosol] => ADP [cytosol] + H+ [cytosol] + Pi [cytosol] + 7alpha,12alpha-dihydroxycholest-4-en-3-one [extracellular]. Transport of 7Alpha, 12Alpha-Dihydroxycholest-4-En-3-One, Active Transport, encoded by ABCB11 or ABCC3 or ABCC11. PMID 19498215. Closed in the default model.
- guanidine [cytosol] => guanidine [extracellular]. MAR09581, encoded by SLC22A3 or SLC22A1. Closed in the default model.
- guanidine [extracellular] + H+ [extracellular] => guanidine [cytosol] + H+ [cytosol]. MAR09582, encoded by SLC47A1 or SLC47A2. Closed in the default model.
- metformin [cytosol] => metformin [extracellular]. MAR09583, encoded by SLC22A2 or SLC22A1. Closed in the default model.
- H+ [extracellular] + metformin [extracellular] => H+ [cytosol] + metformin [cytosol]. MAR09584, encoded by SLC47A1 or SLC47A2. Closed in the default model.
- cholesterol [cytosol] => cholesterol [extracellular]. MAR00018, encoded by NPC1L1. Closed in the default model.
- cholesterol-ester pool [extracellular] => cholesterol-ester pool [lysosome]. MAR00019, encoded by SCARB1. Closed in the default model.
- cholesterol-ester pool [lysosome] => cholesterol-ester pool [endoplasmic reticulum]. MAR03597, no gene assigned.
- cholesterol-ester pool [cytosol] <=> cholesterol-ester pool [endoplasmic reticulum]. MAR00020, no gene assigned.
- glycerol [cytosol] => glycerol [extracellular]. MAR00444, encoded by AQP7 or AQP3 or AQP7B. PMID 9124577. Closed in the default model.
- glycerol [extracellular] + H2O [extracellular] <=> glycerol [cytosol] + H2O [cytosol]. Water And Glycerol Transport by Aqp, encoded by AQP9 or AQP10 or AQP7 or AQP3.
- glycerol [cytosol] <=> glycerol [mitochondria]. MAR00446, no gene assigned. PMID 9124577.
- ATP [cytosol] + H2O [cytosol] + PE-LD pool [cytosol] => ADP [cytosol] + H+ [cytosol] + PE-LD pool [extracellular] + Pi [cytosol]. MAR00469, no gene assigned. PMID 12663868, 16622704, 17404808. Closed in the default model.
- ATP [cytosol] + H2O [cytosol] + PE-LD pool [extracellular] => ADP [cytosol] + H+ [cytosol] + PE-LD pool [cytosol] + Pi [cytosol]. Phosphatidylethanolamine Flippase (EC 3.6.3.1), encoded by ABCB4 or ATP8A1 or ATP10A. PMID 10198212, 10856717, 11353404. Closed in the default model.
- PE-LD pool [cytosol] => PE-LD pool [mitochondria]. MAR08528, no gene assigned. Closed in the default model.
- PE-LD pool [cytosol] => PE-LD pool [endoplasmic reticulum]. MAR00464, no gene assigned. Closed in the default model.
- ATP [cytosol] + H2O [cytosol] + PE-LD pool [cytosol] => ADP [cytosol] + H+ [cytosol] + PE-LD pool [mitochondria] + Pi [cytosol]. Phosphatidylethanolamine Flippase (EC 3.6.3.1), encoded by ATP8A1 or ATP10A. PMID 10198212, 10856717, 11353404. Closed in the default model.
- PE-LD pool [extracellular] => PE-LD pool [cytosol]. Phosphatidylethanolamine Transport (EC 2.3.1.12), no gene assigned. PMID 11591435, 12814641, 15599942, 1679347, 7487879, 8188243. Closed in the default model.
- ATP [endoplasmic reticulum] + cholesterol [endoplasmic reticulum] + H2O [endoplasmic reticulum] => ADP [endoplasmic reticulum] + cholesterol [cytosol] + H+ [endoplasmic reticulum] + Pi [endoplasmic reticulum]. MAR01910, no gene assigned. PMID 15209530. Closed in the default model.
- ATP [cytosol] + cholesterol [cytosol] + H2O [cytosol] => ADP [cytosol] + cholesterol [extracellular] + H+ [cytosol] + Pi [cytosol]. MAR01911, encoded by (ABCG5 and ABCG8) or ABCA1 or ABCG1. PMID 12663868, 16622704, 17404808. Closed in the default model.
- cholesterol + PAPS => cholesterol-sulfate + H+ + PAP in the cytosol. MAR01919 (EC 2.8.2.2), encoded by SULT2B1 or SULT1A3.
- cholesterol-sulfate [cytosol] => cholesterol-sulfate [endoplasmic reticulum]. MAR07949, no gene assigned. Closed in the default model.
- cholesterol-sulfate [cytosol] => cholesterol-sulfate [extracellular]. Transport of Cholesterol Sulfate, Extracellular Space, within Lipoproteins, no gene assigned. PMID 10998465.
- cholesterol [cytosol] => cholesterol [mitochondria]. MAR01915, no gene assigned. Closed in the default model.
- cholesterol [lysosome] <=> cholesterol [mitochondria]. MAR05046, encoded by STARD3.
- cholesterol [endoplasmic reticulum] <=> cholesterol [mitochondria]. Cholesterol Intracellular Transport, no gene assigned. PMID 12370263, 12770731.
- cholesterol [cytosol] <=> cholesterol [lysosome]. MAR01917, encoded by HDLBP or NPC1.